Cardiolipin Biosynthesis CL(20:2(11Z,14Z)/16:0/18:2(9Z,12Z)/18:1(9Z)) (SMP0661217)

Organism: Rattus norvegicus
Category: Metabolite Pathway / Metabolic
Propagated by homology from SMP0220684

Description:
Cardiolipin (CL) is an important component of the inner mitochondrial membrane where it constitutes about 20% of the total lipid composition. It is essential for the optimal function of numerous enzymes that are involved in mitochondrial energy metabolism (Wikipedia). Cardiolipin biosynthesis occurs mainly in the mitochondria, but there also exists an alternative synthesis route for CDP-diacylglycerol that takes place in the endoplasmic reticulum. This second route may supplement this pathway. All membrane-localized enzymes are coloured dark green in the image. First, dihydroxyacetone phosphate (or glycerone phosphate) from glycolysis is used by the cytosolic enzyme glycerol-3-phosphate dehydrogenase [NAD(+)] to synthesize sn-glycerol 3-phosphate. Second, the mitochondrial outer membrane enzyme glycerol-3-phosphate acyltransferase esterifies an acyl-group to the sn-1 position of sn-glycerol 3-phosphate to form 1-acyl-sn-glycerol 3-phosphate (lysophosphatidic acid or LPA). Third, the enzyme 1-acyl-sn-glycerol-3-phosphate acyltransferase converts LPA into phosphatidic acid (PA or 1,2-diacyl-sn-glycerol 3-phosphate) by esterifying an acyl-group to the sn-2 position of the glycerol backbone. PA is then transferred to the inner mitochondrial membrane to continue cardiolipin synthesis. Fourth, magnesium-dependent phosphatidate cytidylyltransferase catalyzes the conversion of PA into CDP-diacylglycerol. Fifth, CDP-diacylglycerol--glycerol-3-phosphate 3-phosphatidyltransferase synthesizes phosphatidylglycerophosphate (PGP). Sixth, phosphatidylglycerophosphatase and protein-tyrosine phosphatase dephosphorylates PGP to form phosphatidylglycerol (PG). Last, cardiolipin synthase catalyzes the synthesis of cardiolipin by transferring a phosphatidyl group from a second CDP-diacylglycerol to PG. It requires a divalent metal cation cofactor.

References:
PMID 15057822, PMID 22673903, PMID 15489334, PMID 15632090